Butanoate metabolism in Ligilactobacillus acidipiscis KCTC 13900
Subsystem of Lactobacillus acidipiscis KCTC 13900 (Tjmoutinho/Lactobacillus), a genome-scale metabolic model of Ligilactobacillus acidipiscis KCTC 13900. It holds 4 reactions and 5 genes.
The model file names no subsystems; reactions are grouped by the subsystem or pathway that their identifiers have in BiGG, VMH, KEGG or MetaCyc, so a group may be only a fragment of its pathway.

reaction | equation | compartment | EC | gene rule | PMID
rxn02112_c: (R,R)-Butane-2,3-diol:NAD+ oxidoreductase | NAD + BDOH ⇌ NADH + H+ + ACTN | cytosol | 1.1.1.4 | 1046599_._3_._peg_._1606 or 1046599_._3_._peg_._351 or 1046599_._3_._peg_._352 | -
rxn02115_c: (R)-Acetoin racemase | ACTN ⇌ (S)-Acetoin | cytosol | 5.1.2.4 | 1046599_._3_._peg_._859 | -
rxn01685_c: Acetoin:NAD+ oxidoreductase | NAD + ACTN ⇌ NADH + H+ + DTYL | cytosol | 1.1.1.-, 1.1.1.304, 1.1.1.5 | 1046599_._3_._peg_._1606 or 1046599_._3_._peg_._351 or 1046599_._3_._peg_._352 | -
rxn02527_c: rxn02527 | NADH + H+ + Butanal ⇌ NAD + n-Butanol | cytosol | 1.1.1.- | 1046599_._3_._peg_._1931 | -

Genes: 1046599_._3_._peg_._1606, 1046599_._3_._peg_._351, 1046599_._3_._peg_._352, 1046599_._3_._peg_._859, 1046599_._3_._peg_._1931